Arginine and proline metabolism in an organism or community that the file does not name
Subsystem of SRR9275336.asm1 (Gibbons-Lab/2021_microbiome_course_data), a genome-scale metabolic model of an organism or community that the file does not name. It holds 31 reactions and 20 genes.
The model file names no subsystems; reactions are grouped by the subsystem or pathway that their identifiers have in BiGG, VMH, KEGG or MetaCyc, so a group may be only a fragment of its pathway.

1. Aminobutyraldehyde dehydrogenase (ABUTD), EC 1.2.1.-, 1.2.1.19, 1.2.1.3
   4-Aminobutanal + H2O + Nicotinamide adenine dinucleotide => 4-Aminobutanoate + 2 H+ + Nicotinamide adenine dinucleotide - reduced  (cytosol)
   Genes: k141_66_48

2. 4-aminobutyrate transaminase (ABTA), EC 2.6.1.19
   4-Aminobutanoate + 2-Oxoglutarate => L-Glutamate + Succinic semialdehyde  (cytosol)
   Genes: k141_31_5 or k141_66_110

3. N-acetylglutamate synthase (ACGS), EC 2.3.1.1
   Acetyl-CoA + L-Glutamate => N-Acetyl-L-glutamate + Coenzyme A + H+  (cytosol)
   Genes: k141_66_108

4. Acetylglutamate kinase (ACGK), EC 2.7.2.8
   N-Acetyl-L-glutamate + ATP => N-Acetyl-L-glutamyl 5-phosphate + ADP  (cytosol)
   Genes: k141_66_109

5. N-acetyl-g-glutamyl-phosphate reductase (AGPR), EC 1.2.1.38
   N-Acetyl-L-glutamate 5-semialdehyde + Nicotinamide adenine dinucleotide phosphate + Phosphate <=> N-Acetyl-L-glutamyl 5-phosphate + H+ + Nicotinamide adenine dinucleotide phosphate - reduced  (cytosol)
   Genes: k141_66_107

6. Acetylornithine transaminase (ACOTA), EC 2.6.1.11
   N2-Acetyl-L-ornithine + 2-Oxoglutarate <=> N-Acetyl-L-glutamate 5-semialdehyde + L-Glutamate  (cytosol)
   Genes: k141_66_110

7. Glutamate 5-kinase (GLU5K), EC 2.7.2.11
   ATP + L-Glutamate => ADP + L-Glutamate 5-phosphate  (cytosol)
   Genes: k141_66_139 or k141_84_6

8. Glutamate-5-semialdehyde dehydrogenase (G5SD), EC 1.2.1.41
   L-Glutamate 5-phosphate + H+ + Nicotinamide adenine dinucleotide phosphate - reduced => L-Glutamate 5-semialdehyde + Nicotinamide adenine dinucleotide phosphate + Phosphate  (cytosol)
   Genes: k141_66_139

9. L-glutamate 5-semialdehyde dehydratase (spontaneous) (G5SADs)
   L-Glutamate 5-semialdehyde => 1-Pyrroline-5-carboxylate + H2O + H+  (cytosol)
   Genes: none (spontaneous)

10. Pyrroline-5-carboxylate reductase (P5CR), EC 1.5.1.2
   1-Pyrroline-5-carboxylate + 2 H+ + Nicotinamide adenine dinucleotide phosphate - reduced => Nicotinamide adenine dinucleotide phosphate + L-Proline  (cytosol)
   Genes: k141_74_38

11. Pyrroline-5-carboxylate reductase(nadh) (P5CRx), EC 1.5.1.2, 1.5.99.8
   1-Pyrroline-5-carboxylate + 2 H+ + Nicotinamide adenine dinucleotide - reduced => Nicotinamide adenine dinucleotide + L-Proline  (cytosol)
   Genes: k141_74_38

12. Ornithine transaminase (ORNTA), EC 2.6.1.13
   2-Oxoglutarate + Ornithine <=> L-Glutamate 5-semialdehyde + L-Glutamate  (cytosol)
   Genes: k141_66_110

13. Glutamate 5 semialdehyde dehydrogenase (G5SD2), EC 1.2.1.41
   L-Glutamate 5-phosphate + H+ + Nicotinamide adenine dinucleotide - reduced => L-Glutamate 5-semialdehyde + Nicotinamide adenine dinucleotide + Phosphate  (cytosol)
   Genes: k141_66_139

14. Succinate-semialdehyde dehydrogenase (NAD) (SSALx), EC 1.2.1.16, 1.2.1.24
   H2O + Nicotinamide adenine dinucleotide + Succinic semialdehyde => 2 H+ + Nicotinamide adenine dinucleotide - reduced + Succinate  (cytosol)
   Genes: k141_34_53 or k141_66_48

15. Succinate-semialdehyde dehydrogenase (NADP) (SSALy), EC 1.2.1.16, 1.2.1.79
   H2O + Nicotinamide adenine dinucleotide phosphate + Succinic semialdehyde => 2 H+ + Nicotinamide adenine dinucleotide phosphate - reduced + Succinate  (cytosol)
   Genes: k141_34_53 or k141_66_48

16. Acetylornithine deacetylase (ACODA), EC 3.5.1.14, 3.5.1.16
   N2-Acetyl-L-ornithine + H2O => Acetate + Ornithine  (cytosol)
   Genes: k141_66_108

17. Ornithine carbamoyltransferase (OCBT), EC 2.1.3.3
   Carbamoyl phosphate + Ornithine <=> L-Citrulline + H+ + Phosphate  (cytosol)
   Genes: k141_66_111

18. Argininosuccinate synthase (ARGSS), EC 6.3.4.5
   L-Aspartate + ATP + L-Citrulline => AMP + N(omega)-(L-Arginino)succinate + H+ + Diphosphate  (cytosol)
   Genes: k141_66_113 or k141_66_114

19. Argininosuccinate lyase (ARGSL), EC 4.3.2.1
   N(omega)-(L-Arginino)succinate <=> L-Arginine + Fumarate  (cytosol)
   Genes: k141_66_113 or k141_66_114 or k141_95_143

20. L Arginine pyruvate transaminase (ARUH), EC 2.6.1.84
   L-Arginine + Pyruvate <=> 2-Oxoarginine + L-Alanine  (cytosol)
   Genes: k141_94_21

21. Adenosylmethionine decarboxylase (ADMDC), EC 4.1.1.50
   S-Adenosyl-L-methionine + H+ => S-Adenosylmethioninamine + CO2  (cytosol)

22. Spermidine synthase (SPMS), EC 2.5.1.16
   S-Adenosylmethioninamine + Putrescine => 5-Methylthioadenosine + H+ + Spermidine  (cytosol)

23. Methylthioadenosine nucleosidase (MTAN), EC 3.2.2.16, 3.2.2.9
   5-Methylthioadenosine + H2O => 5-Methylthio-D-ribose + Adenine  (cytosol)
   Genes: k141_77_63

24. 5-methylthioribose kinase (MTRK), EC 2.7.1.100
   5-Methylthio-D-ribose + ATP => 5-Methylthio-5-deoxy-D-ribose 1-phosphate + ADP + H+  (cytosol)

25. 5-methylthioribose-1-phosphate isomerase (MTRI), EC 5.3.1.23
   5-Methylthio-5-deoxy-D-ribose 1-phosphate <=> 5-Methylthio-5-deoxy-D-ribulose 1-phosphate  (cytosol)

26. 5-Methylthio-5-deoxy-D-ribulose 1-phosphate dehydratase (MDRPD), EC 4.2.1.109
   5-Methylthio-5-deoxy-D-ribulose 1-phosphate => 2,3-diketo-5-methylthio-1-phosphopentane + H2O  (cytosol)

27. Carbamoyl-phosphate synthase (glutamine-hydrolysing) (CBPS), EC 6.3.5.5
   2 ATP + L-Glutamine + H2O + Bicarbonate => 2 ADP + Carbamoyl phosphate + L-Glutamate + 2 H+ + Phosphate  (cytosol)
   Genes: k141_82_42 or k141_95_62 or k141_95_63 or (k141_95_62 and k141_95_63)

28. L erythro 4 Hydroxyglutamate2 oxoglutarate aminotransferase (EHGLAT), EC 2.6.1.23
   2-Oxoglutarate + L erythro 4 Hydroxyglutamate => 4 Hydroxy 2 oxoglutarate + L-Glutamate  (cytosol)
   Genes: k141_84_7

29. L hydroxyproline reductase  NADP (HPROb), EC 1.5.1.12, 1.5.1.2
   L 1 Pyrroline 3 hydroxy 5 carboxylate + 2 H+ + Nicotinamide adenine dinucleotide phosphate - reduced <=> Trans 4 Hydroxy L proline + Nicotinamide adenine dinucleotide phosphate  (cytosol)
   Genes: k141_74_38

30. Trans-4-Hydroxy-L-proline:NAD+ 5-oxidoreductase Arginine and proline metabolism EC:1.5.1.2 (HPROx), EC 1.5.1.12
   Trans 4 Hydroxy L proline + Nicotinamide adenine dinucleotide <=> L 1 Pyrroline 3 hydroxy 5 carboxylate + 2 H+ + Nicotinamide adenine dinucleotide - reduced  (cytosol)
   Genes: k141_74_38

31. L-1-pyrroline-3-hydroxy-5-carboxylate dehydrogenase (PHCD), EC 1.2.1.88, 1.5.1.12
   L 1 Pyrroline 3 hydroxy 5 carboxylate + 2 H2O + Nicotinamide adenine dinucleotide => L erythro 4 Hydroxyglutamate + H+ + Nicotinamide adenine dinucleotide - reduced  (cytosol)

Genes: k141_31_5, k141_66_110, k141_66_48, k141_66_109, k141_66_108, k141_66_107, k141_66_113, k141_66_114, k141_95_143, k141_94_21, k141_82_42, k141_95_62, k141_95_63, k141_84_7, k141_66_139, k141_84_6, k141_74_38, k141_77_63, k141_66_111, k141_34_53